Bisphenol degradation in Burkholderia pseudomallei (strain 668)
Subsystem of Path2Models BMID000000141060, a genome-scale metabolic model of Burkholderia pseudomallei (strain 668). It holds 5 reactions and 12 genes.
The model assigns no subsystems; reactions are grouped by the KEGG pathway of their KEGG reaction, so a group may be only a fragment of its pathway. Arrows are two-way because the pipeline did not curate directions.

- 2 H(+) + 4-hydroxybenzoate + formate ⇌ 2,4'-dihydroxyacetophenone + dioxygen in the intracellular. 2,4'-dihydroxyacetophenone oxidoreductase (C-C-bond-cleaving) (EC 1.13.11.41), encoded by BURPS668_A1091 or MetaCyc_GJ9C_5060_MONOMER.
- H2O + 2,2-bis(4-hydroxyphenyl)-1-propanol + NAD(+) ⇌ H(+) + NADH(2-) + bisphenol A + dioxygen in the intracellular. R06884 (EC 1.14.13.-), encoded by BURPS668_0895 or BURPS668_A2456 or BURPS668_A3181.
- H(+) + NADH(2-) + 4'-hydroxyacetophenone ⇌ 4-(1-hydroxyethyl)phenol + NAD(+) in the intracellular. R06891 (EC 1.1.1.-), encoded by BURPS668_0203 or BURPS668_2860 or BURPS668_A0459 or BURPS668_A0856.
- H2O + NADP(+) + 4-(1-hydroxyethyl)phenol ⇌ H(+) + dioxygen + NADPH + 4-ethylphenol in the intracellular. R06890 (EC 1.14.13.-), encoded by BURPS668_0895 or BURPS668_A2456 or BURPS668_A3181.
- H(+) + 4-hydroxybenzoate + hydroquinone ⇌ 4-Hydroxyphenyl-4-hydroxybenzoate + H2O in the intracellular. R09105 (EC 3.1.1.-), encoded by BURPS668_2039 or BURPS668_A2562 or BURPS668_A3208.

Genes: BURPS668_A1091, MetaCyc_GJ9C_5060_MONOMER, BURPS668_0895, BURPS668_A2456, BURPS668_A3181, BURPS668_2039, BURPS668_A2562, BURPS668_A3208, BURPS668_0203, BURPS668_2860, BURPS668_A0459, BURPS668_A0856